One subsystem of SRR9220580.asm1 (Gibbons-Lab/2021_microbiome_course_data), a genome-scale metabolic model of an organism or community that the file does not name: 30 reactions and 29 genes.
The model file names no subsystems; reactions are grouped by the subsystem or pathway that their identifiers have in BiGG, VMH, KEGG or MetaCyc, so a group may be only a fragment of its pathway.

- 1,2-Dihydroxy-5-(methylthio)pent-1-en-3-one + O2 -> 4-Methylthio-2-oxobutanoate + Formate + H+ in the cytosol. Acireductone dioxygenase (EC 1.13.11.54), no gene assigned.
- 4-Methylthio-2-oxobutanoate + L-Glutamate <-> 2-Oxoglutarate + H+ + L-Methionine in the cytosol. Methionine transaminase (EC 2.6.1.5, 2.6.1.57), encoded by k141_372_248 or k141_678_87.
- ATP + H2O + L-Methionine -> S-Adenosyl-L-methionine + Phosphate + Diphosphate in the cytosol. Methionine adenosyltransferase (EC 2.5.1.6), encoded by k141_21_46 or k141_438_2.
- S-Adenosyl-L-methionine + Cytosine <-> 5-Methylcytosine + S-Adenosyl-L-homocysteine + H+ in the cytosol. Cytosine 5 methyltransferase (EC 2.1.1.37), encoded by k141_718_262.
- S-Adenosyl-L-homocysteine + H2O -> Adenine + S-Ribosyl-L-homocysteine in the cytosol. S-adenosylhomocysteine nucleosidase (EC 3.2.2.9), encoded by k141_360_33 or k141_360_34.
- S-Ribosyl-L-homocysteine -> 4,5-dihydroxy-2,3-pentanedione + L-Homocysteine in the cytosol. S-ribosylhomocysteine cleavage enzyme (EC 4.4.1.21), encoded by k141_555_135.
- ATP + 4,5-dihydroxy-2,3-pentanedione -> ADP + (4S)-4-hydroxy-5-phosphonooxypentane-2,3-dione + H+ in the cytosol. Autoinducer-2 kinase, encoded by k141_322_170.
- (4S)-4-hydroxy-5-phosphonooxypentane-2,3-dione -> 3-hydroxy-5-phosphonooxypentane-2,4-dione in the cytosol. Phospho-AI-2 isomerase, encoded by k141_322_163.
- CoA + 3-hydroxy-5-phosphonooxypentane-2,4-dione -> Acetyl-CoA + Dihydroxyacetone phosphate in the cytosol. 3-hydroxy-2,4-pentadione 5-phosphate thiolase, encoded by k141_322_164.
- Acetyl-CoA + L-Homoserine -> O Acetyl L homoserine + CoA in the cytosol. Homoserine O trans acetylase (EC 2.3.1.31), encoded by k141_21_126 or k141_372_322.
- O Acetyl L homoserine + Methanethiol -> Acetate + H+ + L-Methionine in the cytosol. O acetylhomoserine  thiol  lyase (EC 2.5.1.49), encoded by k141_74_170.
- O Acetyl L homoserine + L-Cysteine <-> Acetate + L-Cystathionine + H+ in the cytosol. Metb1 (rev) (EC 2.5.1.48), encoded by k141_374_2 or k141_576_90.
- L-Cystathionine + H2O -> 2-Oxobutanoate + L-Cysteine + Ammonium in the cytosol. Cystathionine g lyase (EC 4.4.1.1), encoded by k141_21_126 or k141_576_90.
- L-Cysteine + O-Succinyl-L-homoserine -> L-Cystathionine + H+ + Succinate in the cytosol. O-succinylhomoserine lyase (L-cysteine) (EC 2.5.1.48), encoded by k141_374_2 or k141_576_90.
- L-Cystathionine + H2O -> L-Homocysteine + Ammonium + Pyruvate in the cytosol. Cystathionine b-lyase (EC 4.4.1.8), encoded by k141_21_126 or k141_322_86 or k141_576_90 or k141_639_218.
- S-Adenosyl-L-homocysteine + H2O <-> Adenosine + L-Homocysteine in the cytosol. Adenosylhomocysteinase (EC 3.3.1.1), encoded by k141_360_34.
- L-Homocysteine + L-Serine -> L-Cystathionine + H2O in the cytosol. Cystathionine beta synthase (EC 4.2.1.22), encoded by k141_74_170.
- S-Adenosyl-L-methionine + L-Homocysteine -> S-Adenosyl-L-homocysteine + H+ + L-Methionine in the cytosol. Homocysteine S-methyltransferase (EC 2.1.1.10), encoded by k141_360_109 or k141_372_315.
- H2O + L-Methionine -> 2-Oxobutanoate + Methanethiol + Ammonium in the cytosol. Methionine g lyase (EC 4.4.1.11), encoded by k141_576_90.
- L-Homocysteine + 5 Methyltetrahydropteroyltri L glutamate C25H36N8O12 <-> Tetrahydropteroyltri L glutamate C24H34N8O12 + L-Methionine in the cytosol. MS_1, encoded by k141_74_37.
- L-Homocysteine + S-Methyl-L-methionine -> H+ + 2 L-Methionine in the cytosol. Homocysteine Methyltransferase (EC 2.1.1.10), no gene assigned.
- 5-Methyltetrahydrofolate + L-Homocysteine -> H+ + L-Methionine + 5,6,7,8-Tetrahydrofolate in the cytosol. Methionine synthase (EC 2.1.1.13), encoded by k141_224_63 or k141_372_315 or (k141_224_63 and k141_372_315).
- L-Homocysteine + 5 Methyltetrahydropteroyltri L glutamate C25H36N8O12 -> Tetrahydropteroyltri L glutamate C24H34N8O12 + L-Methionine in the cytosol. 5 methyltetrahydropteroyltriglutamate homocysteine S methyltransferase (EC 2.1.1.14), encoded by k141_224_63.
- Hydrogen sulfide + O-Succinyl-L-homoserine <-> L-Homocysteine + Succinate + H+ in the cytosol. O succinylhomoserine lyase  H2S (EC 2.5.1.-, 2.5.1.48), encoded by k141_374_2 or k141_576_90.
- Hydrogen sulfide + O-Succinyl-L-homoserine <-> H+ + L-Homocysteine + Succinate in the cytosol. O-succinylhomoserine lyase (H2S) (EC 2.5.1.-, 2.5.1.48), encoded by k141_21_126 or k141_374_2 or k141_576_90.
- O Acetyl L homoserine + Hydrogen sulfide -> Acetate + H+ + L-Homocysteine in the cytosol. O acetylhomoserine  thiol  lyase (EC 2.5.1.49), encoded by k141_21_126 or k141_576_90.
- L-Homoserine + Succinyl-CoA -> CoA + O-Succinyl-L-homoserine in the cytosol. Homoserine O-succinyltransferase (EC 2.3.1.46), encoded by k141_372_322.
- H2O + O-Succinyl-L-homoserine -> 2-Oxobutanoate + H+ + Ammonium + Succinate in the cytosol. O succinylhomoserine lyase  elimination   reversible (EC 2.5.1.48, 4.2.99.9), encoded by k141_374_2 or k141_576_90.
- L-Methionine Sulfoxide + Reduced thioredoxin -> H2O + L-Methionine + Oxidized thioredoxin in the cytosol. L-methionine-S-oxide reductase (EC 1.8.4.13, 1.8.4.14), encoded by k141_372_63 or (k141_224_16 and k141_340_8) or (k141_224_16 and k141_372_63) or (k141_224_16 and k141_718_128) or (k141_273_5 and k141_372_63) or (k141_273_5 and k141_718_128) or (k141_340_8 and k141_74_6) or (k141_372_63 and k141_74_6) or (k141_718_128 and k141_74_6).
- L-methionine-R-sulfoxide + Reduced thioredoxin -> H2O + L-Methionine + Oxidized thioredoxin in the cytosol. L-methionine-R-sulfoxide reductase (EC 1.8.4.14), encoded by k141_224_16 or k141_372_63 or k141_718_75 or k141_74_6 or (k141_224_16 and k141_372_63) or (k141_224_16 and k141_718_128) or (k141_224_16 and k141_718_75) or (k141_273_5 and k141_372_63) or (k141_273_5 and k141_718_128) or (k141_372_63 and k141_74_6) or (k141_718_128 and k141_74_6) or (k141_718_75 and k141_74_6).

Genes: k141_360_33, k141_360_34, k141_74_170, k141_21_126, k141_576_90, k141_322_170, k141_372_248, k141_678_87, k141_322_86, k141_639_218, k141_718_262, k141_360_109, k141_372_315, k141_372_322, k141_21_46, k141_438_2, k141_374_2, k141_224_63, k141_372_63, k141_224_16, k141_340_8, k141_718_128, k141_273_5, k141_74_6, k141_718_75, k141_74_37, k141_322_163, k141_322_164, k141_555_135

Subsystem: Methionine Metabolism